One subsystem of Automatically generated model for Zebrafish-Liver-dko - Zebrafish-Liver-dko (SimonLammmm/ad-pd-retinoid), a genome-scale metabolic model of an organism or community that the file does not name: 9 reactions.
The model file names no subsystems; reactions are grouped by the subsystem or pathway that their identifiers have in BiGG, VMH, KEGG or MetaCyc, so a group may be only a fragment of its pathway.

reaction | equation | compartment | EC | gene rule | PMID
NADPH:oxidized-thioredoxin oxidoreductase [cytosol] | NADPH + H+ + Oxidized thioredoxin -> NADP+ + Reduced thioredoxin | cytoplasm | 1.8.1.9 | - | -
Complex II reaction for respiratory chain [mitochondria] | Ubiquinone + FADH2 -> FAD + Ubiquinol | mitochondrial matrix | 1.5.5.1 | - | -
inorganic diphosphatase [mitochondria] | H2O + Diphosphate -> 2 Phosphate + H+ | mitochondrial matrix | 3.6.1.1 | - | -
NADH dehydrogenase [mitochondria] | NADH [mitochondrial matrix] + 5 H+ [mitochondrial matrix] + Ubiquinone [mitochondrial matrix] -> NAD+ [mitochondrial matrix] + 4 H+ [mitochondrial intermembrane space] + Ubiquinol [mitochondrial matrix] | several | 1.6.99.3 | - | -
ATP synthase (four protons for one ATP) [mitochondria] | ADP [mitochondrial matrix] + Phosphate [mitochondrial matrix] + 4 H+ [mitochondrial intermembrane space] -> H2O [mitochondrial matrix] + ATP [mitochondrial matrix] + 3 H+ [mitochondrial matrix] | several | 3.6.3.14 | - | -
sn-Glycerol-3-phosphate:(acceptor) 2-oxidoreductase Glycerophospholipid metabolism [mitochondria] | Glycerol 3-phosphate [cytoplasm] + Ubiquinone [mitochondrial matrix] -> Dihydroxyacetone phosphate [cytoplasm] + Ubiquinol [mitochondrial matrix] | several | 1.1.5.3 | - | -
cytochrome c oxidase, mitochondrial Complex IV [mitochondria] | O2 [mitochondrial matrix] + 8 H+ [mitochondrial matrix] + 4 Ferrocytochrome C [mitochondrial inner membrane] -> 2 H2O [mitochondrial matrix] + 4 H+ [mitochondrial intermembrane space] + 4 Ferricytochrome c [mitochondrial inner membrane] | several | 1.9.3.1 | - | -
ubiquinol-6 cytochrome c reductase, Complex III [mitochondria] | 2 H+ [mitochondrial matrix] + 2 Ferricytochrome c [mitochondrial inner membrane] + Ubiquinol [mitochondrial matrix] -> 4 H+ [mitochondrial intermembrane space] + 2 Ferrocytochrome C [mitochondrial inner membrane] + Ubiquinone [mitochondrial matrix] | several | 1.10.2.2 | - | -
cytochrome c oxidase, mitochondrial Complex IV [mitochondria] | O2 [mitochondrial matrix] + 7.92 H+ [mitochondrial matrix] + 4 Ferrocytochrome C [mitochondrial inner membrane] -> 1.96 H2O [mitochondrial matrix] + 4 H+ [mitochondrial intermembrane space] + 4 Ferricytochrome c [mitochondrial inner membrane] + 0.02 Superoxide anion [mitochondrial matrix] | several | 1.10.2.2 | - | -

Subsystem: Oxidative Phosphorylation